Path2Models BMID000000142195: Toluene degradation
Organism: Rickettsia prowazekii (strain Rp22)
1 reaction and 1 gene.
The model assigns no subsystems; reactions are grouped by the KEGG pathway of their KEGG reaction, so a group may be only a fragment of its pathway. Arrows are two-way because the pipeline did not curate directions.

1. Toluene,NADPH:oxogen oxidoreductase (3-hydroxylating), EC 1.14.13.-
   H2O + 3-phenylphenol + NADP(+) <-> H(+) + dioxygen + NADPH + toluene  (intracellular)
   Genes: rpr22_CDS303